. (ModelSEED/MicrobiomeNotebooks): methanofuran biosynthesis
Organism: Clostridiales bacterium
6 reactions.
The model file names no subsystems; reactions are grouped by the subsystem or pathway that their identifiers have in BiGG, VMH, KEGG or MetaCyc, so a group may be only a fragment of its pathway.

1. rxn43971_c0, EC 4.2.3.153
   2 Glyceraldehyde3-phosphate -> (4-formyl-2-furyl)methyl phosphate + 2 H2O + Phosphate  (cytosol)

2. rxn47122_c0, EC 2.6.1.108
   L-Alanine + (4-formyl-2-furyl)methyl phosphate -> 2-methylamine-furan phosphate + Pyruvate  (cytosol)

3. rxn48557_c0, EC 2.7.4.31
   ATP + H+ + 2-methylamine-furan phosphate -> 5-(aminomethyl)-3-furanmethanol diphosphate + ADP  (cytosol)

4. rxn41725_c0, EC 2.5.1.131
   (2S)-2-azaniumyl-5-{[2-(4-hydroxyphenyl)ethyl]amino}-5-oxopentanoate + 5-(aminomethyl)-3-furanmethanol diphosphate -> PPi + H+ + (2S)-2-azaniumyl-5-{[2-(4-{[5-(azaniumylmethyl)furan-3-yl]methoxy}phenyl)ethyl]amino}-5-oxopentanoate  (cytosol)

5. rxn42902_c0
   (2S)-2-azaniumyl-5-{[2-(4-{[5-(azaniumylmethyl)furan-3-yl]methoxy}phenyl)ethyl]amino}-5-oxopentanoate + 2 L-Glutamate -> 2 H2O + methanofuran b  (cytosol)

6. rxn47516_c0, EC 6.3.4.24
   ATP + L-Glutamate + Tyramine -> (2S)-2-azaniumyl-5-{[2-(4-hydroxyphenyl)ethyl]amino}-5-oxopentanoate + ADP + Phosphate + H+  (cytosol)